One subsystem of AGORA2 Bordetella hinzii OH87 BAL007II, a genome-scale metabolic model of Bordetella hinzii OH87 BAL007II, version 2.01: 225 reactions and 28 genes (part 1 of 2).

1. 14-methyl-hexa-decanoyl-ACP[acyl-carrier-protein] transferase, EC 2.3.1.180
   14-methyl-hexa-decanoyl-ACP + CoA <=> acyl carrier protein + fa12coa,Anteiso-C17:0 CoA Anteisoheptadecanoyl-CoA  (cytosol)
   Genes: g.240068.CDS.3905

2. 2-methylbutanoyl-CoA[acyl-carrier-protein] transferase, EC 2.3.1.180
   2-methylbutanoyl-CoA(4-) + acyl carrier protein <=> 2-methylbutanoyl-ACP,2-methylbutyryl-ACP + CoA  (cytosol)
   Genes: g.240068.CDS.3905

3. 12-methyl-tetra-decanoyl-ACP[acyl-carrier-protein] transferase, EC 2.3.1.180
   12-methyl-tetra-decanoyl-ACP + CoA <=> acyl carrier protein + fa4coa,Anteiso-C15:0 CoA Anteisopentadecanoyl-CoA  (cytosol)
   Genes: g.240068.CDS.3905

4. 2-methylpropionyl-CoA[acyl-carrier-protein] transferase, EC 2.3.1.180
   acyl carrier protein + isobutyryl-CoA(4-) <=> 2-methylpropionyl-ACP,isobutyryl-ACP + CoA  (cytosol)
   Genes: g.240068.CDS.3905

5. 14-methyl-pentadecanoyl-ACP[acyl-carrier-protein] transferase, EC 2.3.1.180
   14-methyl-pentadecanoyl-ACP + CoA <=> acyl carrier protein + fa6coa,Iso-C16:0 CoA Isohexadecanoyl-CoA  (cytosol)
   Genes: g.240068.CDS.3905

6. 15-methyl-hexa-decanoyl-ACP[acyl-carrier-protein] transferase, EC 2.3.1.180
   15-methyl-hexa-decanoyl-ACP + CoA <=> acyl carrier protein + fa11coa, Iso-C17:0 CoA Isoheptadecanoyl-CoA  (cytosol)
   Genes: g.240068.CDS.3905

7. 13-methyl-tetra-decanoyl-ACP[acyl-carrier-protein] transferase, EC 2.3.1.180
   13-methyl-tetra-decanoyl-ACP + CoA <=> acyl carrier protein + fa3coa,Iso-C15:0 CoA Isopentadecanoyl-CoA  (cytosol)
   Genes: g.240068.CDS.3905

8. 12-methyl-tridecanoyl-ACP[acyl-carrier-protein] transferase, EC 2.3.1.180
   12-methyl-tridecanoyl-ACP + CoA <=> acyl carrier protein + fa1coa,Iso-C14:0 CoA Isotetradecanoyl-CoA  (cytosol)
   Genes: g.240068.CDS.3905

9. 3-methylbutanoyl-CoA[acyl-carrier-protein] transferase, EC 2.3.1.180
   acyl carrier protein + Isovaleryl-CoA <=> 3-methylbutanoyl-ACP,isovaleryl-ACP + CoA  (cytosol)
   Genes: g.240068.CDS.3905

10. hexadecanoyl-ACP[acyl-carrier-protein] transferase, EC 2.3.1.180
   CoA + Palmitoyl-ACP (n-C16:0ACP) <=> acyl carrier protein + Palmitoyl-CoA (n-C16:0CoA)  (cytosol)
   Genes: g.240068.CDS.3905

11. stearyl-ACP[acyl-carrier-protein] transferase, EC 2.3.1.180
   CoA + Octadecanoyl-ACP (n-C18:0ACP) <=> acyl carrier protein + Stearoyl-CoA (n-C18:0CoA)  (cytosol)
   Genes: g.240068.CDS.3905

12. tetradecanoyl-ACP[acyl-carrier-protein] transferase, EC 2.3.1.180
   CoA + Myristoyl-ACP (n-C14:0ACP) <=> acyl carrier protein + Tetradecanoyl-CoA (n-C14:0CoA)  (cytosol)
   Genes: g.240068.CDS.3905

13. myristoyl-1-acylglycerol-3-phosphate O-acyltransferase, EC 2.3.1.51
   1-tetradecanoyl-sn-glycerol 3-phosphate + Tetradecanoyl-CoA (n-C14:0CoA) => CoA + 1,2-ditetradecanoyl-sn-glycerol 3-phosphate  (cytosol)
   Genes: g.240068.CDS.3837 or g.240068.CDS.3157

14. CDP-diacylglycerol synthetase (n-C14:0), EC 2.7.7.41
   CTP + H+ + 1,2-ditetradecanoyl-sn-glycerol 3-phosphate => CDP-1,2-ditetradecanoylglycerol + Diphosphate  (cytosol)
   Genes: g.240068.CDS.458

15. Phosphatidylglycerol synthase (n-C14:0), EC 2.7.8.5
   CDP-1,2-ditetradecanoylglycerol + Glycerol 3-phosphate => CMP + H+ + Phosphatidylglycerophosphate (ditetradecanoyl, n-C14:0)  (cytosol)
   Genes: g.240068.CDS.2327

16. phosphatidylglycerol phosphate phosphatase (n-C14:0), EC 3.1.3.27
   H2O + Phosphatidylglycerophosphate (ditetradecanoyl, n-C14:0) => Phosphatidylglycerol (ditetradecanoyl, n-C14:0) + phosphate  (cytosol)
   Genes: g.240068.CDS.361 or (g.240068.CDS.3255 or g.240068.CDS.2862)

17. myristoyl-cardiolipin synthase, EC 2.7.8.-
   2 Phosphatidylglycerol (ditetradecanoyl, n-C14:0) <=> cardiolipin (tetratetradecanoyl, n-C14:0) + Glycerol  (cytosol)
   Genes: g.240068.CDS.4318 or g.240068.CDS.751 or g.240068.CDS.4257 or g.240068.CDS.2459 or g.240068.CDS.1853

18. palmitoyl-cardiolipin synthase, EC 2.7.8.-
   2 Phosphatidylglycerol (dihexadecanoyl, n-C16:0) <=> cardiolipin (tetrahexadecanoyl, n-C16:0) + Glycerol  (cytosol)
   Genes: g.240068.CDS.751 or g.240068.CDS.1853 or g.240068.CDS.2459 or g.240068.CDS.4257 or g.240068.CDS.4318

19. stearoyl-cardiolipin synthase, EC 2.7.8.-
   2 Phosphatidylglycerol (dioctadecanoyl, n-C18:0) <=> cardiolipin (tetraoctadecanoyl, n-C18:0) + Glycerol  (cytosol)
   Genes: g.240068.CDS.4318 or g.240068.CDS.4257 or g.240068.CDS.2459 or g.240068.CDS.1853 or g.240068.CDS.751

20. anteisopentadecanoyl-cardiolipin synthase, EC 2.7.8.-
   2 Phosphatidylglycerol (12-methyl-tetradecanoyl, anteiso-C15) <=> cardiolipin (12-methyl-tetradecanoyl, anteiso-C15) + Glycerol  (cytosol)
   Genes: g.240068.CDS.4318 or g.240068.CDS.4257 or g.240068.CDS.2459 or g.240068.CDS.1853 or g.240068.CDS.751

21. anteisoheptadecanoyl-cardiolipin synthase, EC 2.7.8.-
   2 Phosphatidylglycerol (14-methyl-hexadecanoyl, anteiso-C17) <=> cardiolipin (14-methyl-hexadecanoyl, anteiso-C17) + Glycerol  (cytosol)
   Genes: g.240068.CDS.751 or g.240068.CDS.4257 or g.240068.CDS.2459 or g.240068.CDS.1853 or g.240068.CDS.4318

22. isotetradecanoyl-cardiolipin synthase, EC 2.7.8.-
   2 Phosphatidylglycerol (12-methyltridecanoyl, iso-C14) <=> cardiolipin (12-methyl-tridecanoyl, iso-C14) + Glycerol  (cytosol)
   Genes: g.240068.CDS.4318 or g.240068.CDS.751 or g.240068.CDS.1853 or g.240068.CDS.4257 or g.240068.CDS.2459

23. isopentadecanoyl-cardiolipin synthase, EC 2.7.8.-
   2 Phosphatidylglycerol (13-methyltetradecanoyl, iso-C15) <=> cardiolipin (13-methyl-tetradecanoyl, iso-C15) + Glycerol  (cytosol)
   Genes: g.240068.CDS.751 or g.240068.CDS.2459 or g.240068.CDS.4257 or g.240068.CDS.1853 or g.240068.CDS.4318

24. isohexadecanoyl-cardiolipin synthase, EC 2.7.8.-
   2 Phosphatidylglycerol (14-methylpentadecanoyl, iso-C16) <=> cardiolipin (14-methyl-pentadecanoyl, iso-C16) + Glycerol  (cytosol)
   Genes: g.240068.CDS.4257 or g.240068.CDS.2459 or g.240068.CDS.1853 or g.240068.CDS.751 or g.240068.CDS.4318

25. isoheptadecanoyl-cardiolipin synthase, EC 2.7.8.-
   2 Phosphatidylglycerol (15-methyl-hexadecanoyl, iso-C17) <=> cardiolipin (15-methyl-hexadecanoyl, iso-C17) + Glycerol  (cytosol)
   Genes: g.240068.CDS.751 or g.240068.CDS.2459 or g.240068.CDS.4257 or g.240068.CDS.1853 or g.240068.CDS.4318

26. Glycerol dehydrogenase, EC 1.1.1.6
   Glycerol + NAD+ => glycerone + H+ + NADH  (cytosol)
   Genes: g.240068.CDS.3119 or g.240068.CDS.3119

27. Glycerol Kinase, EC 2.7.1.30
   ATP + Glycerol => ADP + Glycerol 3-phosphate + H+  (cytosol)
   Genes: g.240068.CDS.3587

28. glycerol-3-phosphate acyltransferase (C12:0), EC 2.3.1.15
   Dodecanoyl-ACP (n-C12:0ACP) + Glycerol 3-phosphate => 1-acyl-sn-glycerol 3-phosphate(2-) + acyl carrier protein  (cytosol)
   Genes: g.240068.CDS.3623 and g.240068.CDS.1668

29. 1-tetradecanoyl-sn-glycerol 3-phosphate O-acyltransferase (n-C12:0), EC 2.3.1.51
   1-acyl-sn-glycerol 3-phosphate(2-) + Dodecanoyl-ACP (n-C12:0ACP) => acyl carrier protein + 1,2-didodecanoyl-sn-glycerol 3-phosphate  (cytosol)
   Genes: g.240068.CDS.3157 or g.240068.CDS.3837

30. CDP-diacylglycerol synthetase (n-C12:0), EC 2.7.7.41
   CTP + H+ + 1,2-didodecanoyl-sn-glycerol 3-phosphate => CDP-1,2-didodecanoylglycerol + Diphosphate  (cytosol)
   Genes: g.240068.CDS.458

31. Phosphatidylglycerol synthase (n-C12:0), EC 2.7.8.5
   CDP-1,2-didodecanoylglycerol + Glycerol 3-phosphate => CMP + H+ + Phosphatidylglycerophosphate (didodecanoyl, n-C12:0)  (cytosol)
   Genes: g.240068.CDS.2327

32. phosphatidylglycerol phosphate phosphatase (n-C14:0), EC 3.1.3.27
   H2O + Phosphatidylglycerophosphate (didodecanoyl, n-C12:0) => Phosphatidylglycerol (didodecanoyl, n-C12:0) + phosphate  (cytosol)
   Genes: g.240068.CDS.361 or (g.240068.CDS.2862 or g.240068.CDS.3255)

33. Phospholipase A1 (phosphatidylglycerol, n-C12:0), EC 3.1.1.32
   H2O + Phosphatidylglycerol (didodecanoyl, n-C12:0) => 2-Acyl-sn-glycero-3-phosphoglycerol (n-C12:0) + laurate + H+  (cytosol)
   Genes: g.240068.CDS.141

34. Lysophospholipase L2 (2-acylglycerophosphoglycerol, n-C12:0), EC 3.1.1.5
   2-Acyl-sn-glycero-3-phosphoglycerol (n-C12:0) + H2O => laurate + Glycerophosphoglycerol + H+  (cytosol)
   Genes: g.240068.CDS.1582 or g.240068.CDS.2919

35. Glycerophosphodiester phosphodiesterase (Glycerophosphoglycerol), EC 3.1.4.46
   Glycerophosphoglycerol + H2O => Glycerol 3-phosphate + Glycerol + H+  (cytosol)
   Genes: g.240068.CDS.1975

36. glycerol-3-phosphate acyltransferase (C14:0), EC 2.3.1.15
   Glycerol 3-phosphate + Myristoyl-ACP (n-C14:0ACP) => 1-tetradecanoyl-sn-glycerol 3-phosphate + acyl carrier protein  (cytosol)
   Genes: g.240068.CDS.3623 and g.240068.CDS.1668

37. 1-tetradecanoyl-sn-glycerol 3-phosphate O-acyltransferase (n-C14:0), EC 2.3.1.51
   1-tetradecanoyl-sn-glycerol 3-phosphate + Myristoyl-ACP (n-C14:0ACP) => acyl carrier protein + 1,2-ditetradecanoyl-sn-glycerol 3-phosphate  (cytosol)
   Genes: g.240068.CDS.3157 or g.240068.CDS.3837

38. Phospholipase A1 (phosphatidate, n-C14:0), EC 3.1.1.32
   H2O + 1,2-ditetradecanoyl-sn-glycerol 3-phosphate => 2-tetradecanoyl-sn-glycerol 3-phosphate + tetradecanoate (n-C14:0)  (cytosol)
   Genes: g.240068.CDS.141

39. Lysophospholipase L2 (2-acylglycerophosphotidate, n-C14:0), EC 3.1.1.5
   2-tetradecanoyl-sn-glycerol 3-phosphate + H2O => Glycerol 3-phosphate + 2 H+ + tetradecanoate (n-C14:0)  (cytosol)
   Genes: g.240068.CDS.2919 or g.240068.CDS.1582

40. glycerol-3-phosphate acyltransferase (C14:1), EC 2.3.1.15
   Glycerol 3-phosphate + cis-tetradec-7-enoyl-[acyl-carrier protein] (n-C14:1) => 1-tetradec-7-enoyl-sn-glycerol 3-phosphate + acyl carrier protein  (cytosol)
   Genes: g.240068.CDS.3623 and g.240068.CDS.1668

41. 1-tetradec-7-enoyl-sn-glycerol 3-phosphate O-acyltransferase (n-C14:1), EC 2.3.1.51
   1-tetradec-7-enoyl-sn-glycerol 3-phosphate + cis-tetradec-7-enoyl-[acyl-carrier protein] (n-C14:1) => acyl carrier protein + 1,2-ditetradec-7-enoyl-sn-glycerol 3-phosphate  (cytosol)
   Genes: g.240068.CDS.3157 or g.240068.CDS.3837

42. CDP-diacylglycerol synthetase (n-C14:1), EC 2.7.7.41
   CTP + H+ + 1,2-ditetradec-7-enoyl-sn-glycerol 3-phosphate => CDP-1,2-ditetradec-7-enoylglycerol + Diphosphate  (cytosol)
   Genes: g.240068.CDS.458

43. Phosphatidylglycerol synthase (n-C14:1), EC 2.7.8.5
   CDP-1,2-ditetradec-7-enoylglycerol + Glycerol 3-phosphate => CMP + H+ + Phosphatidylglycerophosphate (ditetradec-7-enoyl, n-C14:1)  (cytosol)
   Genes: g.240068.CDS.2327

44. phosphatidylglycerol phosphate phosphatase (n-C14:1), EC 3.1.3.27
   H2O + Phosphatidylglycerophosphate (ditetradec-7-enoyl, n-C14:1) => Phosphatidylglycerol (ditetradec-7-enoyl, n-C14:1) + phosphate  (cytosol)
   Genes: g.240068.CDS.361 or (g.240068.CDS.2862 or g.240068.CDS.3255)

45. Phospholipase A1 (phosphatidylglycerol, n-C14:1), EC 3.1.1.32
   H2O + Phosphatidylglycerol (ditetradec-7-enoyl, n-C14:1) => 2-Acyl-sn-glycero-3-phosphoglycerol (n-C14:1) + H+ + tetradecenoate (n-C14:1)  (cytosol)
   Genes: g.240068.CDS.141

46. Lysophospholipase L2 (2-acylglycerophosphoglycerol, n-C14:1), EC 3.1.1.5
   2-Acyl-sn-glycero-3-phosphoglycerol (n-C14:1) + H2O => Glycerophosphoglycerol + H+ + tetradecenoate (n-C14:1)  (cytosol)
   Genes: g.240068.CDS.1582 or g.240068.CDS.2919

47. Phospholipase A2 (phosphatidylglycerol, n-C14:1), EC 3.1.1.4
   H2O + Phosphatidylglycerol (ditetradec-7-enoyl, n-C14:1) => 1-Acyl-sn-glycero-3-phosphoglycerol (n-C14:1) + H+ + tetradecenoate (n-C14:1)  (cytosol)
   Genes: g.240068.CDS.141

48. Lysophospholipase L1 (2-acylglycerophosphoglycerol, n-C14:1), EC 3.1.1.5
   1-Acyl-sn-glycero-3-phosphoglycerol (n-C14:1) + H2O => Glycerophosphoglycerol + H+ + tetradecenoate (n-C14:1)  (cytosol)
   Genes: g.240068.CDS.1582 or g.240068.CDS.2919

49. Phosphatidylserine syntase (n-C14:1), EC 2.7.8.8
   CDP-1,2-ditetradec-7-enoylglycerol + L-serine => CMP + H+ + phosphatidylserine (ditetradec-7-enoyl, n-C14:1)  (cytosol)
   Genes: g.240068.CDS.429

50. Phosphatidylserine decarboxylase (n-C14:1), EC 4.1.1.65
   H+ + phosphatidylserine (ditetradec-7-enoyl, n-C14:1) => CO2 + phosphatidylethanolamine (ditetradec-7-enoyl, n-C14:1)  (cytosol)
   Genes: g.240068.CDS.1179

51. Phospholipase A1 (phosphatidylethanolamine, n-C14:1), EC 3.1.1.32
   H2O + phosphatidylethanolamine (ditetradec-7-enoyl, n-C14:1) => 2-Acyl-sn-glycero-3-phosphoethanolamine (n-C14:1) + H+ + tetradecenoate (n-C14:1)  (cytosol)
   Genes: g.240068.CDS.141

52. Lysophospholipase L2 (2-acylglycerophosphoethanolamine, n-C14:1), EC 3.1.1.5
   2-Acyl-sn-glycero-3-phosphoethanolamine (n-C14:1) + H2O => sn-Glycero-3-phosphoethanolamine + H+ + tetradecenoate (n-C14:1)  (cytosol)
   Genes: g.240068.CDS.1582 or g.240068.CDS.2919

53. Glycerophosphodiester phosphodiesterase (Glycerophosphoethanolamine), EC 3.1.4.46
   sn-Glycero-3-phosphoethanolamine + H2O => Ethanolamine + Glycerol 3-phosphate + H+  (cytosol)
   Genes: g.240068.CDS.1975

54. glycerol-3-phosphate acyltransferase (C16:0), EC 2.3.1.15
   Glycerol 3-phosphate + Palmitoyl-ACP (n-C16:0ACP) => 1-hexadecanoyl-sn-glycerol 3-phosphate + acyl carrier protein  (cytosol)
   Genes: g.240068.CDS.3623 and g.240068.CDS.1668

55. palmitoyl-1-acylglycerol-3-phosphate O-acyltransferase, EC 2.3.1.51
   1-hexadecanoyl-sn-glycerol 3-phosphate + Palmitoyl-CoA (n-C16:0CoA) => CoA + 1,2-dihexadecanoyl-sn-glycerol 3-phosphate  (cytosol)
   Genes: g.240068.CDS.3837 or g.240068.CDS.3157

56. CDP-diacylglycerol synthetase (n-C16:0), EC 2.7.7.41
   CTP + H+ + 1,2-dihexadecanoyl-sn-glycerol 3-phosphate => CDP-1,2-dihexadecanoylglycerol + Diphosphate  (cytosol)
   Genes: g.240068.CDS.458

57. Phosphatidylglycerol synthase (n-C16:0), EC 2.7.8.5
   CDP-1,2-dihexadecanoylglycerol + Glycerol 3-phosphate => CMP + H+ + Phosphatidylglycerophosphate (dihexadecanoyl, n-C16:0)  (cytosol)
   Genes: g.240068.CDS.2327

58. phosphatidylglycerol phosphate phosphatase (n-C16:0), EC 3.1.3.27
   H2O + Phosphatidylglycerophosphate (dihexadecanoyl, n-C16:0) => Phosphatidylglycerol (dihexadecanoyl, n-C16:0) + phosphate  (cytosol)
   Genes: g.240068.CDS.361 or (g.240068.CDS.3255 or g.240068.CDS.2862)

59. Phospholipase A1 (phosphatidylglycerol, n-C16:0), EC 3.1.1.32
   H2O + Phosphatidylglycerol (dihexadecanoyl, n-C16:0) => 2-Acyl-sn-glycero-3-phosphoglycerol (n-C16:0) + H+ + Hexadecanoate (n-C16:0)  (cytosol)
   Genes: g.240068.CDS.141

60. Lysophospholipase L2 (2-acylglycerophosphoglycerol, n-C16:0), EC 3.1.1.5
   2-Acyl-sn-glycero-3-phosphoglycerol (n-C16:0) + H2O => Glycerophosphoglycerol + H+ + Hexadecanoate (n-C16:0)  (cytosol)
   Genes: g.240068.CDS.1582 or g.240068.CDS.2919

61. Phospholipase A2 (phosphatidylglycerol, n-C16:0), EC 3.1.1.4
   H2O + Phosphatidylglycerol (dihexadecanoyl, n-C16:0) => 1-Acyl-sn-glycero-3-phosphoglycerol (n-C16:0) + H+ + Hexadecanoate (n-C16:0)  (cytosol)
   Genes: g.240068.CDS.141

62. Lysophospholipase L1 (2-acylglycerophosphoglycerol, n-C16:0), EC 3.1.1.5
   1-Acyl-sn-glycero-3-phosphoglycerol (n-C16:0) + H2O => Glycerophosphoglycerol + H+ + Hexadecanoate (n-C16:0)  (cytosol)
   Genes: g.240068.CDS.1582 or g.240068.CDS.2919

63. Phosphatidylserine syntase (n-C16:0), EC 2.7.8.8
   CDP-1,2-dihexadecanoylglycerol + L-serine => CMP + H+ + phosphatidylserine (dihexadecanoyl, n-C16:0)  (cytosol)
   Genes: g.240068.CDS.429

64. Phosphatidylserine decarboxylase (n-C16:0), EC 4.1.1.65
   H+ + phosphatidylserine (dihexadecanoyl, n-C16:0) => CO2 + phosphatidylethanolamine (dihexadecanoyl, n-C16:0)  (cytosol)
   Genes: g.240068.CDS.1179

65. Phospholipase A1 (phosphatidylethanolamine, n-C16:0), EC 3.1.1.32
   H2O + phosphatidylethanolamine (dihexadecanoyl, n-C16:0) => 2-Acyl-sn-glycero-3-phosphoethanolamine (n-C16:0) + H+ + Hexadecanoate (n-C16:0)  (cytosol)
   Genes: g.240068.CDS.141

66. Lysophospholipase L2 (2-acylglycerophosphoethanolamine, n-C16:0), EC 3.1.1.5
   2-Acyl-sn-glycero-3-phosphoethanolamine (n-C16:0) + H2O => sn-Glycero-3-phosphoethanolamine + H+ + Hexadecanoate (n-C16:0)  (cytosol)
   Genes: g.240068.CDS.1582 or g.240068.CDS.2919

67. Phospholipase A2 (phosphatidylethanolamine, n-C16:0), EC 3.1.1.4
   H2O + phosphatidylethanolamine (dihexadecanoyl, n-C16:0) => 1-Acyl-sn-glycero-3-phosphoethanolamine (n-C16:0) + H+ + Hexadecanoate (n-C16:0)  (cytosol)
   Genes: g.240068.CDS.141

68. Lysophospholipase L1 (2-acylglycerophosphoethanolamine, n-C16:0), EC 3.1.1.5
   1-Acyl-sn-glycero-3-phosphoethanolamine (n-C16:0) + H2O => sn-Glycero-3-phosphoethanolamine + H+ + Hexadecanoate (n-C16:0)  (cytosol)
   Genes: g.240068.CDS.2919 or g.240068.CDS.1582

69. Phospholipase A1 (phosphatidate, n-C16:0), EC 3.1.1.32
   H2O + 1,2-dihexadecanoyl-sn-glycerol 3-phosphate => 2-hexadecanoyl-sn-glycerol 3-phosphate + Hexadecanoate (n-C16:0)  (cytosol)
   Genes: g.240068.CDS.141

70. Lysophospholipase L2 (2-acylglycerophosphotidate, n-C16:0), EC 3.1.1.5
   2-hexadecanoyl-sn-glycerol 3-phosphate + H2O => Glycerol 3-phosphate + 2 H+ + Hexadecanoate (n-C16:0)  (cytosol)
   Genes: g.240068.CDS.1582 or g.240068.CDS.2919

71. glycerol-3-phosphate acyltransferase (C16:1), EC 2.3.1.15
   Glycerol 3-phosphate + cis-hexadec-9-enoyl-[acyl-carrier protein] (n-C16:1) => 1-hexadec-9-enoyl-sn-glycerol 3-phosphate + acyl carrier protein  (cytosol)
   Genes: g.240068.CDS.3623 and g.240068.CDS.1668

72. 1-hexadec-7-enoyl-sn-glycerol 3-phosphate O-acyltransferase (n-C16:1), EC 2.3.1.51
   1-hexadec-9-enoyl-sn-glycerol 3-phosphate + cis-hexadec-9-enoyl-[acyl-carrier protein] (n-C16:1) => acyl carrier protein + 1,2-dihexadec-9-enoyl-sn-glycerol 3-phosphate  (cytosol)
   Genes: g.240068.CDS.3157 or g.240068.CDS.3837

73. CDP-diacylglycerol synthetase (n-C16:1), EC 2.7.7.41
   CTP + H+ + 1,2-dihexadec-9-enoyl-sn-glycerol 3-phosphate => CDP-1,2-dihexadec-9-enoylglycerol + Diphosphate  (cytosol)
   Genes: g.240068.CDS.458

74. Phosphatidylglycerol synthase (n-C16:1), EC 2.7.8.5
   CDP-1,2-dihexadec-9-enoylglycerol + Glycerol 3-phosphate => CMP + H+ + Phosphatidylglycerophosphate (dihexadec-9-enoyl, n-C16:1)  (cytosol)
   Genes: g.240068.CDS.2327

75. phosphatidylglycerol phosphate phosphatase (n-C16:1), EC 3.1.3.27
   H2O + Phosphatidylglycerophosphate (dihexadec-9-enoyl, n-C16:1) => Phosphatidylglycerol (dihexadec-9-enoyl, n-C16:1) + phosphate  (cytosol)
   Genes: g.240068.CDS.361 or (g.240068.CDS.2862 or g.240068.CDS.3255)

76. Phospholipase A1 (phosphatidylglycerol, n-C16:1), EC 3.1.1.32
   H2O + Phosphatidylglycerol (dihexadec-9-enoyl, n-C16:1) => 2-Acyl-sn-glycero-3-phosphoglycerol (n-C16:1) + H+ + Hexadecenoate (n-C16:1)  (cytosol)
   Genes: g.240068.CDS.141

77. Lysophospholipase L2 (2-acylglycerophosphoglycerol, n-C16:1), EC 3.1.1.5
   2-Acyl-sn-glycero-3-phosphoglycerol (n-C16:1) + H2O => Glycerophosphoglycerol + H+ + Hexadecenoate (n-C16:1)  (cytosol)
   Genes: g.240068.CDS.1582 or g.240068.CDS.2919

78. Phospholipase A2 (phosphatidylglycerol, n-C16:1), EC 3.1.1.4
   H2O + Phosphatidylglycerol (dihexadec-9-enoyl, n-C16:1) => 1-Acyl-sn-glycero-3-phosphoglycerol (n-C16:1) + H+ + Hexadecenoate (n-C16:1)  (cytosol)
   Genes: g.240068.CDS.141

79. Lysophospholipase L1 (2-acylglycerophosphoglycerol, n-C16:1), EC 3.1.1.5
   1-Acyl-sn-glycero-3-phosphoglycerol (n-C16:1) + H2O => Glycerophosphoglycerol + H+ + Hexadecenoate (n-C16:1)  (cytosol)
   Genes: g.240068.CDS.1582 or g.240068.CDS.2919

80. Phosphatidylserine syntase (n-C16:1), EC 2.7.8.8
   CDP-1,2-dihexadec-9-enoylglycerol + L-serine => CMP + H+ + phosphatidylserine (dihexadec-9-enoyl, n-C16:1)  (cytosol)
   Genes: g.240068.CDS.429

81. Phosphatidylserine decarboxylase (n-C16:1), EC 4.1.1.65
   H+ + phosphatidylserine (dihexadec-9-enoyl, n-C16:1) => CO2 + phosphatidylethanolamine (dihexadec-9enoyl, n-C16:1)  (cytosol)
   Genes: g.240068.CDS.1179

82. Phospholipase A1 (phosphatidylethanolamine, n-C16:1), EC 3.1.1.32
   H2O + phosphatidylethanolamine (dihexadec-9enoyl, n-C16:1) => 2-Acyl-sn-glycero-3-phosphoethanolamine (n-C16:1) + H+ + Hexadecenoate (n-C16:1)  (cytosol)
   Genes: g.240068.CDS.141

83. Lysophospholipase L2 (2-acylglycerophosphoethanolamine, n-C16:1), EC 3.1.1.5
   2-Acyl-sn-glycero-3-phosphoethanolamine (n-C16:1) + H2O => sn-Glycero-3-phosphoethanolamine + H+ + Hexadecenoate (n-C16:1)  (cytosol)
   Genes: g.240068.CDS.2919 or g.240068.CDS.1582

84. Phospholipase A2 (phosphatidylethanolamine, n-C16:1), EC 3.1.1.4
   H2O + phosphatidylethanolamine (dihexadec-9enoyl, n-C16:1) => 1-Acyl-sn-glycero-3-phosphoethanolamine (n-C16:1) + H+ + Hexadecenoate (n-C16:1)  (cytosol)
   Genes: g.240068.CDS.141

85. Lysophospholipase L1 (2-acylglycerophosphoethanolamine, n-C16:1), EC 3.1.1.5
   1-Acyl-sn-glycero-3-phosphoethanolamine (n-C16:1) + H2O => sn-Glycero-3-phosphoethanolamine + H+ + Hexadecenoate (n-C16:1)  (cytosol)
   Genes: g.240068.CDS.2919 or g.240068.CDS.1582

86. Phospholipase A1 (phosphatidate, n-C16:1), EC 3.1.1.32
   H2O + 1,2-dihexadec-9-enoyl-sn-glycerol 3-phosphate => 2-hexadec-9-enoyl-sn-glycerol 3-phosphate + Hexadecenoate (n-C16:1)  (cytosol)
   Genes: g.240068.CDS.141

87. Lysophospholipase L2 (2-acylglycerophosphotidate, n-C16:1), EC 3.1.1.5
   2-hexadec-9-enoyl-sn-glycerol 3-phosphate + H2O => Glycerol 3-phosphate + 2 H+ + Hexadecenoate (n-C16:1)  (cytosol)
   Genes: g.240068.CDS.2919 or g.240068.CDS.1582

88. glycerol-3-phosphate acyltransferase (C18:0), EC 2.3.1.15
   Glycerol 3-phosphate + Octadecanoyl-ACP (n-C18:0ACP) => 1-octadecanoyl-sn-glycerol 3-phosphate + acyl carrier protein  (cytosol)
   Genes: g.240068.CDS.1668 and g.240068.CDS.3623

89. stearoyl-1-acylglycerol-3-phosphate O-acyltransferase, EC 2.3.1.51
   1-octadecanoyl-sn-glycerol 3-phosphate + Stearoyl-CoA (n-C18:0CoA) => CoA + 1,2-dioctadecanoyl-sn-glycerol 3-phosphate  (cytosol)
   Genes: g.240068.CDS.3157 or g.240068.CDS.3837

90. CDP-diacylglycerol synthetase (n-C18:0), EC 2.7.7.41
   CTP + H+ + 1,2-dioctadecanoyl-sn-glycerol 3-phosphate => CDP-1,2-dioctadecanoylglycerol + Diphosphate  (cytosol)
   Genes: g.240068.CDS.458

91. Phosphatidylglycerol synthase (n-C18:0), EC 2.7.8.5
   CDP-1,2-dioctadecanoylglycerol + Glycerol 3-phosphate => CMP + H+ + Phosphatidylglycerophosphate (dioctadecanoyl, n-C18:0)  (cytosol)
   Genes: g.240068.CDS.2327

92. phosphatidylglycerol phosphate phosphatase (n-C18:0), EC 3.1.3.27
   H2O + Phosphatidylglycerophosphate (dioctadecanoyl, n-C18:0) => Phosphatidylglycerol (dioctadecanoyl, n-C18:0) + phosphate  (cytosol)
   Genes: g.240068.CDS.361 or (g.240068.CDS.2862 or g.240068.CDS.3255)

93. Phospholipase A1 (phosphatidylglycerol, n-C18:0), EC 3.1.1.32
   H2O + Phosphatidylglycerol (dioctadecanoyl, n-C18:0) => 2-Acyl-sn-glycero-3-phosphoglycerol (n-C18:0) + H+ + octadecanoate (n-C18:0)  (cytosol)
   Genes: g.240068.CDS.141

94. Lysophospholipase L2 (2-acylglycerophosphoglycerol, n-C18:0), EC 3.1.1.5
   2-Acyl-sn-glycero-3-phosphoglycerol (n-C18:0) + H2O => Glycerophosphoglycerol + H+ + octadecanoate (n-C18:0)  (cytosol)
   Genes: g.240068.CDS.2919 or g.240068.CDS.1582

95. Phospholipase A1 (phosphatidylethanolamine, n-C18:0), reversed, EC 3.1.1.32
   2-Acyl-sn-glycero-3-phosphoethanolamine (n-C18:0) + H+ + octadecanoate (n-C18:0) => H2O + phosphatidylethanolamine (dioctadecanoyl, n-C18:0)  (cytosol)
   Genes: g.240068.CDS.141

96. Phospholipase A2 (phosphatidylethanolamine, n-C18:0), EC 3.1.1.4
   H2O + phosphatidylethanolamine (dioctadecanoyl, n-C18:0) => 1-Acyl-sn-glycero-3-phosphoethanolamine (n-C18:0) + H+ + octadecanoate (n-C18:0)  (cytosol)
   Genes: g.240068.CDS.141

97. Lysophospholipase L1 (2-acylglycerophosphoethanolamine, n-C18:0), EC 3.1.1.5
   1-Acyl-sn-glycero-3-phosphoethanolamine (n-C18:0) + H2O => sn-Glycero-3-phosphoethanolamine + H+ + octadecanoate (n-C18:0)  (cytosol)
   Genes: g.240068.CDS.1582 or g.240068.CDS.2919

98. Phospholipase A2 (phosphatidylglycerol, n-C18:0), EC 3.1.1.4
   H2O + Phosphatidylglycerol (dioctadecanoyl, n-C18:0) => 1-Acyl-sn-glycero-3-phosphoglycerol (n-C18:0) + H+ + octadecanoate (n-C18:0)  (cytosol)
   Genes: g.240068.CDS.141

99. Lysophospholipase L1 (2-acylglycerophosphoglycerol, n-C18:0), EC 3.1.1.5
   1-Acyl-sn-glycero-3-phosphoglycerol (n-C18:0) + H2O => Glycerophosphoglycerol + H+ + octadecanoate (n-C18:0)  (cytosol)
   Genes: g.240068.CDS.1582 or g.240068.CDS.2919

100. Phosphatidylserine syntase (n-C18:0), EC 2.7.8.8
   CDP-1,2-dioctadecanoylglycerol + L-serine => CMP + H+ + phosphatidylserine (dioctadecanoyl, n-C18:0)  (cytosol)
   Genes: g.240068.CDS.429

101. Phosphatidylserine decarboxylase (n-C18:0), EC 4.1.1.65
   H+ + phosphatidylserine (dioctadecanoyl, n-C18:0) => CO2 + phosphatidylethanolamine (dioctadecanoyl, n-C18:0)  (cytosol)
   Genes: g.240068.CDS.1179

102. Phospholipase A1 (phosphatidate, n-C18:0), EC 3.1.1.32
   H2O + 1,2-dioctadecanoyl-sn-glycerol 3-phosphate => 2-octadecanoyl-sn-glycerol 3-phosphate + octadecanoate (n-C18:0)  (cytosol)
   Genes: g.240068.CDS.141

103. Lysophospholipase L2 (2-acylglycerophosphotidate, n-C18:0), EC 3.1.1.5
   2-octadecanoyl-sn-glycerol 3-phosphate + H2O => Glycerol 3-phosphate + 2 H+ + octadecanoate (n-C18:0)  (cytosol)
   Genes: g.240068.CDS.1582 or g.240068.CDS.2919

104. glycerol-3-phosphate acyltransferase (C18:1), EC 2.3.1.15
   Glycerol 3-phosphate + cis-octadec-11-enoyl-[acyl-carrier protein] (n-C18:1) => 1-octadec-11-enoyl-sn-glycerol 3-phosphate + acyl carrier protein  (cytosol)
   Genes: g.240068.CDS.1668 and g.240068.CDS.3623

105. 1-octadec-7-enoyl-sn-glycerol 3-phosphate O-acyltransferase (n-C18:1), EC 2.3.1.51
   1-octadec-11-enoyl-sn-glycerol 3-phosphate + cis-octadec-11-enoyl-[acyl-carrier protein] (n-C18:1) => acyl carrier protein + 1,2-dioctadec-11-enoyl-sn-glycerol 3-phosphate  (cytosol)
   Genes: g.240068.CDS.3157 or g.240068.CDS.3837

106. CDP-diacylglycerol synthetase (n-C18:1), EC 2.7.7.41
   CTP + H+ + 1,2-dioctadec-11-enoyl-sn-glycerol 3-phosphate => CDP-1,2-dioctadec-11-enoylglycerol + Diphosphate  (cytosol)
   Genes: g.240068.CDS.458

107. Phosphatidylglycerol synthase (n-C18:1), EC 2.7.8.5
   CDP-1,2-dioctadec-11-enoylglycerol + Glycerol 3-phosphate => CMP + H+ + Phosphatidylglycerophosphate (dioctadec-11-enoyl, n-C18:1)  (cytosol)
   Genes: g.240068.CDS.2327

108. phosphatidylglycerol phosphate phosphatase (n-C18:1), EC 3.1.3.27
   H2O + Phosphatidylglycerophosphate (dioctadec-11-enoyl, n-C18:1) => Phosphatidylglycerol (dioctadec-11-enoyl, n-C18:1) + phosphate  (cytosol)
   Genes: g.240068.CDS.361 or (g.240068.CDS.3255 or g.240068.CDS.2862)

109. Phospholipase A1 (phosphatidylglycerol, n-C18:1), EC 3.1.1.32
   H2O + Phosphatidylglycerol (dioctadec-11-enoyl, n-C18:1) => 2-Acyl-sn-glycero-3-phosphoglycerol (n-C18:1) + H+ + octadecenoate (n-C18:1)  (cytosol)
   Genes: g.240068.CDS.141

110. Lysophospholipase L2 (2-acylglycerophosphoglycerol, n-C18:1), EC 3.1.1.5
   2-Acyl-sn-glycero-3-phosphoglycerol (n-C18:1) + H2O => Glycerophosphoglycerol + H+ + octadecenoate (n-C18:1)  (cytosol)
   Genes: g.240068.CDS.1582 or g.240068.CDS.2919

111. Phospholipase A2 (phosphatidylglycerol, n-C18:1), EC 3.1.1.4
   H2O + Phosphatidylglycerol (dioctadec-11-enoyl, n-C18:1) => 1-Acyl-sn-glycero-3-phosphoglycerol (n-C18:1) + H+ + octadecenoate (n-C18:1)  (cytosol)
   Genes: g.240068.CDS.141

112. Lysophospholipase L1 (2-acylglycerophosphoglycerol, n-C18:1), EC 3.1.1.5
   1-Acyl-sn-glycero-3-phosphoglycerol (n-C18:1) + H2O => Glycerophosphoglycerol + H+ + octadecenoate (n-C18:1)  (cytosol)
   Genes: g.240068.CDS.2919 or g.240068.CDS.1582

113. Phosphatidylserine syntase (n-C18:1), EC 2.7.8.8
   CDP-1,2-dioctadec-11-enoylglycerol + L-serine => CMP + H+ + phosphatidylserine (dioctadec-11-enoyl, n-C18:1)  (cytosol)
   Genes: g.240068.CDS.429

114. Phosphatidylserine decarboxylase (n-C18:1), EC 4.1.1.65
   H+ + phosphatidylserine (dioctadec-11-enoyl, n-C18:1) => CO2 + phosphatidylethanolamine (dioctadec-11-enoyl, n-C18:1)  (cytosol)
   Genes: g.240068.CDS.1179

115. Phospholipase A1 (phosphatidylethanolamine, n-C18:1), EC 3.1.1.32
   H2O + phosphatidylethanolamine (dioctadec-11-enoyl, n-C18:1) => 2-Acyl-sn-glycero-3-phosphoethanolamine (n-C18:1) + H+ + octadecenoate (n-C18:1)  (cytosol)
   Genes: g.240068.CDS.141

116. Lysophospholipase L2 (2-acylglycerophosphoethanolamine, n-C18:1), EC 3.1.1.5
   2-Acyl-sn-glycero-3-phosphoethanolamine (n-C18:1) + H2O => sn-Glycero-3-phosphoethanolamine + H+ + octadecenoate (n-C18:1)  (cytosol)
   Genes: g.240068.CDS.1582 or g.240068.CDS.2919

Subsystem: Glycerophospholipid metabolism